One subsystem of Path2Models BMID000000141579, a genome-scale metabolic model of Pseudomonas entomophila (strain L48): 9 reactions and 14 genes.
The model assigns no subsystems; reactions are grouped by the KEGG pathway of their KEGG reaction, so a group may be only a fragment of its pathway. Arrows are two-way because the pipeline did not curate directions.

1. 3-methylcrotonyl-CoA:acetyl-CoA C-acyltransferase, EC 2.3.1.16
   CoA + 5-methyl-3-oxo-4-hexenoyl-CoA <-> acetyl-CoA(4-) + 3-methylbut-2-enoyl-CoA  (intracellular)
   Genes: fadA [PSEEN3727]

2. 7-methyl-3-oxo-6-octenoyl-CoA:acetyl-CoA C-acyltransferase, EC 2.3.1.-, 2.3.1.16
   CoA + 7-methyl-3-oxooct-6-enoyl-CoA OK <-> acetyl-CoA(4-) + 5-methylhex-4-enoyl-CoA  (intracellular)
   Genes: fadA [PSEEN3727]

3. R08092, EC 1.3.99.-
   FADH2 + (2E)-5-methylhexa-2,4-dienoyl-CoA <-> 5-methylhex-4-enoyl-CoA + FAD  (intracellular)
   Genes: PSEEN_RS08970 [PSEEN1923] or PSEEN_RS13370 [PSEEN2889] or PSEEN_RS15835 [PSEEN3425] or PSEEN_RS16400 [PSEEN3546] or PSEEN_RS23640 [PSEEN5113] or PSEEN_RS23650 [PSEEN5115]

4. 3-hydroxy-5-methylhex-4-enoyl-CoA hydro-lyase, EC 4.2.1.-, 4.2.1.17
   H2O + (2E)-5-methylhexa-2,4-dienoyl-CoA <-> 3-hydroxy-5-methylhex-4-enoyl-CoA  (intracellular)
   Genes: PSEEN_RS07165 [PSEEN1547] or PSEEN_RS10165 [PSEEN2183] or paaF [PSEEN2791] or PSEEN_RS16395 [PSEEN3545] or fadB [PSEEN3728]

5. 3-hydroxy-5-methylhex-4-enoyl-CoA:NAD+ oxidoreductase, EC 1.1.1.35
   H(+) + NADH(2-) + 5-methyl-3-oxo-4-hexenoyl-CoA <-> 3-hydroxy-5-methylhex-4-enoyl-CoA + NAD(+)  (intracellular)
   Genes: fadB [PSEEN3728]

6. R08087, EC 1.2.1.-
   H2O + (R)-(+)-citronellal + NAD(+) <-> H(+) + H(+) + NADH(2-) + citronellate  (intracellular)
   Genes: PSEEN_RS09455 [PSEEN2032]

7. R08096, EC 1.2.1.-
   H2O + (S)-(-)-citronellal + NAD(+) <-> H(+) + H(+) + NADH(2-) + citronellate  (intracellular)
   Genes: PSEEN_RS09455 [PSEEN2032]

8. R08086, EC 1.2.1.-, 1.2.1.86
   2 H(+) + NADH(2-) + geranate <-> geranial + H2O + NAD(+)  (intracellular)
   Genes: PSEEN_RS09455 [PSEEN2032]

9. 3-hydroxy-3-(4-methylpent-3-en-1-yl)glutaryl-CoA acetate-lyase (7-methyl-3-oxooct-6-enoyl-CoA-forming), EC 4.1.3.26, 4.1.3.4
   4 H(+) + acetate + 7-methyl-3-oxooct-6-enoyl-CoA OK <-> 4 H(+) + 3-hydroxy-3-(4-methylpent-3-en-1-yl)glutaryl-CoA(5-)  (intracellular)
   Genes: PSEEN_RS13815 [PSEEN2983]

Subsystem: Geraniol degradation